L-glutamate degradation II in an organism or community that the file does not name
Subsystem of Mada85 (Talon-Jost/SynCom), a genome-scale metabolic model of an organism or community that the file does not name. It holds 8 reactions and 2 genes.

reaction | equation | compartment | EC | gene rule | PMID
L-Aspartate:2-oxoglutarate aminotransferase | 2-Oxoglutarate + L-Aspartate <-> L-Glutamate + Oxaloacetate | cytosol | 2.6.1.1 | gnl_DSMZ_unitig_0_quiver_consensus_539449_538238 | -
L-Phenylalanine:2-oxoglutarate aminotransferase | 2-Oxoglutarate + L-Phenylalanine <-> L-Glutamate + Phenylpyruvate | cytosol | 2.6.1.1, 2.6.1.57, 2.6.1.27 | gnl_DSMZ_unitig_0_quiver_consensus_539449_538238 | -
L-Tyrosine:2-oxoglutarate aminotransferase | 2-Oxoglutarate + L-Tyrosine <-> L-Glutamate + p-hydroxyphenylpyruvate | cytosol | 2.6.1.1 | gnl_DSMZ_unitig_0_quiver_consensus_539449_538238 | -
L-Cysteine:2-oxoglutarate aminotransferase | 2-Oxoglutarate + L-Cysteine <-> L-Glutamate + Mercaptopyruvate | cytosol | 2.6.1.1 | gnl_DSMZ_unitig_0_quiver_consensus_539449_538238 | -
L-Cysteate:2-oxoglutarate aminotransferase | 2-Oxoglutarate + L-Cysteate <-> L-Glutamate + 3-Sulfopyruvate | cytosol | 2.6.1.1 | gnl_DSMZ_unitig_0_quiver_consensus_539449_538238 | -
3-Sulfino-L-alanine:2-oxoglutarate aminotransferase | 2-Oxoglutarate + 3-Sulfinoalanine <-> L-Glutamate + 3-Sulfinopyruvate | cytosol | 2.6.1.1 | gnl_DSMZ_unitig_0_quiver_consensus_539449_538238 | -
L-erythro-4-Hydroxyglutamate:2-oxoglutarate aminotransferase | 2-Oxoglutarate + (2S,4R)-2-amino-4-hydroxypentanedioate <-> L-Glutamate + (2R)-2-hydroxy-4-oxopentanedioate | cytosol | 2.6.1.1 | gnl_DSMZ_unitig_0_quiver_consensus_539449_538238 | -
L-Aspartate ammonia-lyase | L-Aspartate -> NH3 + Fumarate | cytosol | 4.3.1.1 | gnl_DSMZ_unitig_0_quiver_consensus_3124654_3123254 | -

Genes: gnl_DSMZ_unitig_0_quiver_consensus_539449_538238, gnl_DSMZ_unitig_0_quiver_consensus_3124654_3123254